De Novo Triacylglycerol Biosynthesis TG(15:0/18:0/20:4(5Z,8Z,11Z,14Z)) (SMP0088846, PW089865)

Organism: Rattus norvegicus
Category: Metabolic

Description
A triglyceride (TG, triacylglycerol, TAG, or triacylglyceride) is an ester derived from glycerol and three fatty acids. Triglycerides are the main constituents of body fat in humans and other animals, as well as vegetable fat. They are also present in the blood to enable the bidirectional transference of adipose fat and blood glucose from the liver, and are a major component of human skin oils (Wikipedia). De novo biosynthesis of triglycerides is also known as the phosphatidic acid pathway, and it is mainly associated with the liver and adipose tissue. All membrane-localized enzymes are coloured dark green in the image. First, dihydroxyacetone phosphate (or glycerone phosphate) from glycolysis is used by the cytosolic enzyme glycerol-3-phosphate dehydrogenase [NAD(+)] to synthesize sn-glycerol 3-phosphate. Second, the mitochondrial outer membrane enzyme glycerol-3-phosphate acyltransferase esterifies an acyl-group to the sn-1 position of sn-glycerol 3-phosphate to form 1-acyl-sn-glycerol 3-phosphate (lysophosphatidic acid or LPA). The next three steps are localized to the endoplasmic reticulum membrane. The enzyme 1-acyl-sn-glycerol-3-phosphate acyltransferase converts LPA into phosphatidic acid (1,2-diacyl-sn-glycerol 3-phosphate) by esterifying an acyl-group to the sn-2 position of the glycerol backbone. Next, magnesium-dependent phosphatidate phosphatase catalyzes the conversion of phosphatidic acid into diacylglycerol. Last, the enzyme diacylglycerol O-acyltransferase synthesizes triacylglycerol from diacylglycerol and a fatty acyl-CoA.

Steps
1. NADH + Dihydroxyacetone phosphate + Hydrogen Ion => NAD + Glycerol 3-phosphate; catalysed by Glycerol-3-phosphate dehydrogenase [NAD(+)], cytoplasmic (Gpd1l)
2. Pentadecanoyl-CoA + Glycerol 3-phosphate => Coenzyme A + LPA(15:0/0:0); catalysed by Glycerol-3-phosphate acyltransferase 2, mitochondrial (Gpat2)
3. Transport: LPA(15:0/0:0) [Mitochondrial Outer Membrane] => LPA(15:0/0:0) [Endoplasmic Reticulum Membrane]
4. Stearoyl-CoA + LPA(15:0/0:0) => Coenzyme A + PA(15:0/18:0); catalysed by 1-acylglycerol-3-phosphate O-acyltransferase 1
5. PA(15:0/18:0) + Water => DG(15:0/18:0/0:0) + Phosphate; catalysed by Lipin 2
6. DG(15:0/18:0/0:0) + Arachidonyl-CoA => Coenzyme A + TG(15:0/18:0/20:4(5Z,8Z,11Z,14Z)); catalysed by Diacylglycerol O-acyltransferase (Dgat1)

Linked pathways
Glycolysis via Dihydroxyacetone phosphate

Proteins
Glycerol-3-phosphate dehydrogenase [NAD(+)] (Gpd1l, D3ZAP9); Glycerol-3-phosphate acyltransferase 2, mitochondrial (Gpat2, D3ZI76); 1-acylglycerol-3-phosphate O-acyltransferase 1; Lipin 2; Diacylglycerol O-acyltransferase 1 (Dgat1, Q9ERM3)

Metabolites
Arachidonyl-CoA; Coenzyme A; DG(15:0/18:0/0:0); Dihydroxyacetone phosphate; Glycerol 3-phosphate; Hydrogen Ion; LPA(15:0/0:0); NAD; NADH; PA(15:0/18:0); Pentadecanoyl-CoA; Phosphate; Stearoyl-CoA; TG(15:0/18:0/20:4(5Z,8Z,11Z,14Z)); Water